# Arginine biosynthesis - Helicobacter pylori oki898
KEGG pathway hpyj00220
Organism: Helicobacter pylori oki898 (Prokaryotes > Bacteria > Campylobacterota > Helicobacter)
Derived from the reference map by orthology, which does not show that the pathway is active here.
Only part of this genome's gene assignments is listed here.
Class: Metabolism > Amino acid metabolism

## Reactions
* Ammonia => L-Glutamine. ATP + L-Glutamate + Ammonia <=> ADP + Orthophosphate + L-Glutamine (R00253, EC 6.3.1.2). Catalysed by glutamine synthetase: glnA (HPOKI898_04480).
* L-Glutamine => Carbamoyl phosphate. 2 ATP + L-Glutamine + HCO3- + H2O <=> 2 ADP + Orthophosphate + L-Glutamate + Carbamoyl phosphate (R00575, EC 6.3.5.5). Catalysed by carbamoyl-phosphate synthase large subunit: HPOKI898_04800; carbamoyl-phosphate synthase small subunit: HPOKI898_06565.
* L-Arginine => L-Ornithine + Urea. L-Arginine + H2O <=> L-Ornithine + Urea (R00551, EC 3.5.3.1). Catalysed by arginase: HPOKI898_07815.
* L-Glutamate <=> Ammonia. L-Glutamate + NADP+ + H2O <=> 2-Oxoglutarate + Ammonia + NADPH + H+ (R00248, EC 1.4.1.4). Catalysed by glutamate dehydrogenase (NADP+): HPOKI898_05645.
* L-Glutamine => Ammonia. L-Glutamine + H2O <=> L-Glutamate + Ammonia (R00256, EC 6.3.5.5). Catalysed by carbamoyl-phosphate synthase large subunit: HPOKI898_04800; carbamoyl-phosphate synthase small subunit: HPOKI898_06565.
* Urea => Ammonia + HCO3-. Urea + 2 H2O <=> HCO3- + 2 Ammonia (R13420, EC 3.5.1.5). Catalysed by urease subunit alpha: HPOKI898_00635; urease subunit gamma/beta: HPOKI898_00640.
* 2-Oxoglutarate => L-Glutamate. L-Aspartate + 2-Oxoglutarate <=> Oxaloacetate + L-Glutamate (R00355, EC 2.6.1.1). Catalysed by aspartate aminotransferase: HPOKI898_03660.
